Organism: Bos taurus
Category: Metabolic

Steps
1. NADH + Dihydroxyacetone phosphate + Hydrogen Ion => NAD + Glycerol 3-phosphate; catalysed by Glycerol-3-phosphate dehydrogenase [NAD(+)], cytoplasmic (GPD1)
2. Stearoyl-CoA + Glycerol 3-phosphate => Coenzyme A + LPA(18:0/0:0); catalysed by Dihydroxyacetone phosphate acyltransferase (GNPAT)
3. Transport: LPA(18:0/0:0) [Mitochondrial Outer Membrane] => LPA(18:0/0:0) [Endoplasmic Reticulum Membrane]
4. LPA(18:0/0:0) + Dihomo-gamma-Linolenoyl-CoA => Coenzyme A + PA(18:0/20:3(8Z,11Z,14Z)); catalysed by 1-acyl-sn-glycerol-3-phosphate acyltransferase alpha (AGPAT1)
5. Water + PA(18:0/20:3(8Z,11Z,14Z)) => DG(18:0/20:3(8Z,11Z,14Z)/0:0) + Phosphate; catalysed by Lipin 1 (LPIN1)
6. DG(18:0/20:3(8Z,11Z,14Z)/0:0) + Docosanoyl-CoA => Coenzyme A + TG(18:0/20:3(8Z,11Z,14Z)/22:0); catalysed by Diacylglycerol O-acyltransferase 1 (DGAT1)

Linked pathways
Glycolysis via Dihydroxyacetone phosphate

Proteins
Glycerol-3-phosphate dehydrogenase [NAD(+)], cytoplasmic (GPD1, Q5EA88); Dihydroxyacetone phosphate acyltransferase (GNPAT, A4IF87); Lipin 1 (LPIN1, E1BPE8); Diacylglycerol O-acyltransferase 1 (DGAT1, Q8MK44); 1-acyl-sn-glycerol-3-phosphate acyltransferase alpha (AGPAT1, Q95JH2)

Metabolites
Coenzyme A; DG(18:0/20:3(8Z,11Z,14Z)/0:0); Dihomo-gamma-Linolenoyl-CoA; Dihydroxyacetone phosphate; Docosanoyl-CoA; Glycerol 3-phosphate; Hydrogen Ion; LPA(18:0/0:0); NAD; NADH; PA(18:0/20:3(8Z,11Z,14Z)); Phosphate; Stearoyl-CoA; TG(18:0/20:3(8Z,11Z,14Z)/22:0); Water

Description
A triglyceride (TG, triacylglycerol, TAG, or triacylglyceride) is an ester derived from glycerol and three fatty acids. Triglycerides are the main constituents of body fat in humans and other animals, as well as vegetable fat. They are also present in the blood to enable the bidirectional transference of adipose fat and blood glucose from the liver, and are a major component of human skin oils (Wikipedia). De novo biosynthesis of triglycerides is also known as the phosphatidic acid pathway, and it is mainly associated with the liver and adipose tissue. All membrane-localized enzymes are coloured dark green in the image. First, dihydroxyacetone phosphate (or glycerone phosphate) from glycolysis is used by the cytosolic enzyme glycerol-3-phosphate dehydrogenase [NAD(+)] to synthesize sn-glycerol 3-phosphate. Second, the mitochondrial outer membrane enzyme glycerol-3-phosphate acyltransferase esterifies an acyl-group to the sn-1 position of sn-glycerol 3-phosphate to form 1-acyl-sn-glycerol 3-phosphate (lysophosphatidic acid or LPA). The next three steps are localized to the endoplasmic reticulum membrane. The enzyme 1-acyl-sn-glycerol-3-phosphate acyltransferase converts LPA into phosphatidic acid (1,2-diacyl-sn-glycerol 3-phosphate) by esterifying an acyl-group to the sn-2 position of the glycerol backbone. Next, magnesium-dependent phosphatidate phosphatase catalyzes the conversion of phosphatidic acid into diacylglycerol. Last, the enzyme diacylglycerol O-acyltransferase synthesizes triacylglycerol from diacylglycerol and a fatty acyl-CoA.

Pathway: De Novo Triacylglycerol Biosynthesis TG(18:0/20:3(8Z,11Z,14Z)/22:0) (SMP0074762, PW075778)